Drug metabolism - other enzymes in Helicobacter pylori BM012A
Subsystem of 1407462.3 (emmamglass/Bacterial_Pathogens_GENRE_Database), a genome-scale metabolic model of Helicobacter pylori BM012A. It holds 4 reactions and 4 genes.
The model file names no subsystems; reactions are grouped by the subsystem or pathway that their identifiers have in BiGG, VMH, KEGG or MetaCyc, so a group may be only a fragment of its pathway.
The model names genes by KEGG entries, such as hhe:HH_1352. These are probably homologs, not this organism's own genes.

reaction | equation | compartment | EC | gene rule | PMID
alpha-fluoro-beta-ureidopropionic acid amidohydrolase | 2-Fluoro-3-ureidopropionic acid + H2O + 2 H+ -> alpha-Fluoro-beta-alanine + CO2 + NH3 | cytosol | 3.5.1.6 | hhe:HH_1352 | -
5'-deoxy-5-fluorocytidine aminohydrolase | 5'-Deoxy-5-fluorocytidine + H2O + H+ <-> Doxifluridine + NH3 | cytosol | 3.5.4.5 | dau:Daud_2046 | -
6-thioinosine 5'-monophosphate:NAD+ oxidoreductase | 6-Thioinosine 5'-monophosphate + H2O + NAD <-> 6-Thioxanthine 5'-monophosphate + NADH + H+ | cytosol | 1.1.1.205 | heb:U063_1133 | -
6-Thioxanthine 5'-Monophosphate:L-Glutamine Amido-Ligase (Amp-Forming) | 6-Thioxanthine 5'-monophosphate + H2O + ATP + L-Glutamine <-> 6-Thioguanosine monophosphate + PPi + AMP + L-Glutamate + 3 H+ | cytosol | 6.3.5.2 | heb:U063_1357 | -